AGORA2 Morganella morganii SC01: Xenobiotics metabolism
Organism: Morganella morganii SC01
38 reactions and 30 genes.
Reactions are grouped by the subsystem they have in other AGORA2 strains.

- Aldophosphamide + H+ + NADH <=> Alcophosphamide + NAD+ in the cytoplasm. alcophosphamide:NAD+ oxidoreductase, encoded by WP_036421229.1 or C790_RS11760 or WP_004237682.1 or C790_RS02335.
- 1,4-Benzenedicarboxylic acid + H+ + NADH + O2 => (3S,4R)-3,4-Dihydroxycyclohexa-1,5-diene-1,4-dicarboxylate + NAD+ in the cytoplasm. benzene-1,4-dicarboxylate, NADH:oxygen oxidoreductase, encoded by WP_004241964.1.
- H2O + NAD+ + o-Formylbenzoic acid <=> 2 H+ + NADH + Phthalate in the cytoplasm. 2-carboxybenzaldehyde dehydrogenase, encoded by WP_004235112.1 or WP_004240197.1 or C790_RS07385.
- 2-Hydroxy-6-oxo-6-(2-carboxyphenyl)-hexa-2,4-dienoate + H2O <=> H+ + 2-Oxopent-4-enoate + Phthalate in the cytoplasm. 2-Hydroxy-6-oxo-6-(2-carboxyphenyl)-hexa-2,4-dienoate hydrolase, encoded by C790_RS01555.
- 2-Hydroxy-6-oxo-(2-aminophenyl)-hexa-2,4-dienoate + H2O <=> anthranilate + H+ + 2-Oxopent-4-enoate in the cytoplasm. 2-Hydroxy-6-oxo-(2-aminophenyl)-hexa-2,4-dienoate benzoylhydrolase, encoded by C790_RS01555.
- 2-Hydroxy-6-oxo-octa-2,4-dienoate + H2O <=> H+ + 2-Oxopent-4-enoate + Propionate in the cytoplasm. 2-Hydroxy-6-oxo-octa-2,4-dienoate acylhydrolase, encoded by C790_RS01555.
- H2O + 2,5-Pyrroledione <=> H+ + Maleamate in the cytoplasm. cyclic-imide amidohydrolase (decyclicizing), encoded by WP_004238968.1.
- cis-3-Chloro-2-propene-1-ol + NAD+ <=> cis-3-Chloroallyl aldehyde + H+ + NADH in the cytoplasm. cis-3-Chloro-2-propene-1-ol:NAD+ oxidoreductase, encoded by WP_036421229.1 or C790_RS11760 or WP_004237682.1 or C790_RS02335.
- Dichloromethane + H2O <=> 2 Hydrochloric Acid + formaldehyde in the cytoplasm. Dichloromethane chloride-lyase (chloride-hydrolysing), encoded by WP_004241329.1 or WP_004242153.1 or C790_RS18135 or WP_032098483.1 or C790_RS13970.
- formaldehyde + Mycothiol + NAD+ <=> H+ + NADH + S-Formylmycothiol in the cytoplasm. formaldehyde:NAD+ oxidoreductase (mycothiol-formylating), encoded by C790_RS07385 or WP_004240197.1 or WP_004235112.1.
- 5,6-Dihydro-5-fluorouracil + H2O <=> alpha-Fluoro-beta-ureidopropionic acid + H+ in the cytoplasm. 5,6-dihydro-5-fluorouracil amidohydrolase, encoded by C790_RS08540 or C790_RS18620.
- 5-Deoxy-5-fluorocytidine + H2O + H+ <=> 5-Deoxy-5-fluorouridine + Ammonium in the cytoplasm. 5-deoxy-5-fluorocytidine aminohydrolase, encoded by C790_RS11825.
- Fluoroacetaldehyde + L-threonine <=> 4-Fluoro-L-threonine + Acetaldehyde in the cytoplasm. fluoroacetaldehyde:L-threonine aldehydetransferase, encoded by WP_004242197.1.
- 5-Fluorouracil + H+ + 5-Phospho-alpha-D-ribose 1-diphosphate <=> 5-Fluorouridine monophosphate + Diphosphate in the cytoplasm. 5-fluorouridine monophosphate:diphosphate phospho-alpha-D-ribosyl-transferase, encoded by C790_RS05575 or WP_004239854.1.
- ATP + Guanidinoethyl methyl phosphate <=> ADP + H+ + N-Phosphoguanidinoethyl methyl phosphate in the cytoplasm. ATP:guanidinoethyyl-methyl-phosphate phosphotransferase, encoded by C790_RS05915.
- 3-Hydroxyaminophenol <=> Aminohydroquinone in the cytoplasm. 3-(hydroxyamino)phenol hydroxymutase, encoded by WP_004236129.1.
- 3-Hydroxybenzaldehyde + H2O + NADP+ <=> 3-Hydroxybenzoate + 2 H+ + NADPH in the cytoplasm. 3-hydroxybenzaldehyde:NADP+ oxidoreductase, encoded by WP_004238866.1.
- Chloral Hydrate + H+ + NADH => Trichloroethanol + H2O + NAD+ in the cytoplasm. Trichloroethanol:NAD+ Oxidoreductase (EC 1.1.1.1), encoded by C790_RS02335 or C790_RS11760 or WP_036421229.1 or WP_004237682.1.
- 2-Hydroxy-4-hydroxymethyl-benzaldehyde + H2O + NAD+ <=> 4-Hydroxymethylsalicylate + 2 H+ + NADH in the cytoplasm. 4-Hydroxymethylsalicylaldehyde: NAD+ Oxidoreductase, encoded by C790_RS07385 or WP_004235112.1 or WP_004240197.1.
- 1-Hydroxy-2-naphthaldehyde + H2O + NAD+ <=> 1-Hydroxy-2-naphthoate + 2 H+ + NADH in the cytoplasm. 1-Hydroxy-2-naphthaldehyde: NAD+ Oxidoreductase, encoded by WP_004240197.1 or WP_004235112.1 or C790_RS07385.
- 6-Oxo-2-hydroxycyclohexane-1-carboxyl-CoA + H2O <=> 3-Hydroxypimelyl-CoA + H+ in the cytoplasm. 2-hydroxy-6-oxocyclohexane-1-carbonyl-CoA hydrolase (decyclizing), encoded by C790_RS01225 or WP_004238974.1.
- 6-Ketoxycyclohex-1-ene-1-carboxyl-CoA + 2 H2O <=> 3-Hydroxypimelyl-CoA + H+ in the cytoplasm. 6-oxocyclohex-1-ene-1-carbonyl-CoA hydrolase (decyclizing), encoded by C790_RS01555.
- 4-Hydroxy-5-phenyltetrahydro-1,3-oxazin-2-one + NAD+ <=> 5-Phenyl-1,3-oxazinane-2,4-dione + H+ + NADH in the cytoplasm. 4-hydroxy-5-phenyltetrahydro-1,3-oxazin-2-one:NAD+ oxidoreductase, encoded by C790_RS02335 or WP_004237682.1 or C790_RS11760 or WP_036421229.1.
- 3-Isopropylbut-3-enoyl-CoA + H2O <=> 3-Isopropylbut-3-enoic acid + CoA + 2 H+ in the cytoplasm. 3-Isopropylbut-3-enoyl-CoA thioesterase, encoded by C790_RS01225 or WP_004238974.1.
- 4-Isopropenyl-2-ketocyclohexane-1-carboxyl-CoA + H2O <=> 3-Isopropenylpimelyl-CoA + H+ in the cytoplasm. 4-Isopropenyl-2-oxy-cyclohexanecarboxyl-CoA Hydrolase, encoded by C790_RS01555.
- 2-Oxocyclohexane-1-carbonyl-CoA + H2O <=> 2 H+ + Pimeloyl-CoA in the cytoplasm. 2-Ketocyclohexane-1-carboxyl-CoA Hydrolase, encoded by WP_004238974.1 or C790_RS01225.
- H2O + NADP+ + p-Formyltoluene <=> 2 H+ + NADPH + Toluate in the cytoplasm. p-Methylbenzaldehyde:NADP+ oxidoreductase, encoded by WP_004238866.1.
- ATP + Deoxy-5-methylcytidylate <=> 5-Methyldeoxycytidine diphosphate + ADP in the cytoplasm. ATP:5-methyldeoxycytidine-5-phosphate phosphotransferase, encoded by WP_015422460.1.
- H2O + 2-Hydroxy-3-methylbenzaldehyde + NAD+ <=> 3-Methylsalicylate + 2 H+ + NADH in the cytoplasm. 3-Methylsalicylaldehyde: NAD+ Oxidoreductase, encoded by C790_RS07385 or WP_004240197.1 or WP_004235112.1.
- 1-Naphthaldehyde + H2O + NAD+ <=> alpha-Naphthoic acid + 2 H+ + NADH in the cytoplasm. 1-Naphthaldehyde: NAD+ Oxidoreductase, encoded by WP_004240197.1 or WP_004235112.1 or C790_RS07385.
- 2-Naphthaldehyde + H2O + NAD+ <=> beta-Naphthoic acid + 2 H+ + NADH in the cytoplasm. 2-Naphthaldehyde: NAD+ Oxidoreductase, encoded by C790_RS07385 or WP_004240197.1 or WP_004235112.1.
- 6-Oxo-2-hydroxy-7-(4-chlorophenyl)-3,8,8-trichloroocta-2E,4E,7E- trienoate + H2O <=> 2-(4-Chlorophenyl)-3,3-dichloropropenoate + H+ + 2-Hydroxy-3-chloropenta-2,4-dienoate in the cytoplasm. 6-Oxo-2-hydroxy-7-(4-chlorophenyl)-3,8,8-trichloroocta-2E,4E,7E-trienoate hydrolase, encoded by C790_RS01555.
- H2O + Penicillin <=> H+ + Penicilloic acid in the cytoplasm. Penicillin hydrolase, encoded by C790_RS08540 or C790_RS18620.
- H2O + Penicillin G => Benzylpenicilloic acid + H+ in the cytoplasm. Penicillin G Hydrolase, encoded by C790_RS08540 or C790_RS18620.
- 2-Phenyl-1,3-propanediol monocarbamate + NAD+ <=> 3-Carbamoyl-2-phenylpropionaldehyde + H+ + NADH in the cytoplasm. 2-phenyl-1,3-propanediol monocarbamate:NAD+ oxidoreductase, encoded by WP_004237682.1 or WP_036421229.1 or C790_RS11760 or C790_RS02335.
- NAD+ + trans-3-Chloro-2-propene-1-ol <=> H+ + NADH + trans-3-Chloroallyl aldehyde in the cytoplasm. trans-3-Chloro-2-propene-1-ol:NAD+ oxidoreductase, encoded by WP_004237682.1 or WP_036421229.1 or C790_RS11760 or C790_RS02335.
- 6-Thioinosine 5-monophosphate + H2O + NAD+ <=> 6-Thioxanthine 5-monophosphate + H+ + NADH in the cytoplasm. 6-thioinosine 5-monophosphate:NAD+ oxidoreductase, encoded by WP_071592713.1.
- ATP + Viomycin <=> ADP + H+ + O-Phosphoviomycin in the cytoplasm. ATP:viomycin O-phosphotransferase, encoded by WP_032099142.1 or C790_RS14985.